Naphthalene degradation in Lactiplantibacillus plantarum subsp. plantarum
Subsystem of Lactobacillus plantarum subsp. plantarum ST-III (Tjmoutinho/Lactobacillus), a genome-scale metabolic model of Lactiplantibacillus plantarum subsp. plantarum. It holds 7 reactions and 6 genes.
The model file names no subsystems; reactions are grouped by the subsystem or pathway that their identifiers have in BiGG, VMH, KEGG or MetaCyc, so a group may be only a fragment of its pathway.

- H2O + NAD + 3-Methylsalicylaldehyde ⇌ NADH + 2 H+ + 3-Methylsalicylate in the cytosol. rxn04723 (EC 1.2.1.-), encoded by 889932_._4_._peg_._2153.
- NAD + (2-Naphthyl)methanol ⇌ NADH + H+ + 2-Naphthaldehyde in the cytosol. (2-naphthyl)methanol:NAD+ oxidoreductase (EC 1.1.1.1), encoded by 889932_._4_._peg_._1355 or 889932_._4_._peg_._2404 or 889932_._4_._peg_._2558 or 889932_._4_._peg_._280 or 889932_._4_._peg_._3060.
- H2O + NAD + 2-Naphthaldehyde ⇌ NADH + 2 H+ + 2-Naphthoic acid in the cytosol. rxn04737 (EC 1.2.1.-), encoded by 889932_._4_._peg_._2153.
- H2O + NAD + Salicylaldehyde ⇌ NADH + 2 H+ + SALC in the cytosol. salicylaldehyde:NAD+ oxidoreductase (EC 1.2.1.-, 1.2.1.65), encoded by 889932_._4_._peg_._2153.
- NAD + 1-Naphthalenemethanol ⇌ NADH + H+ + 1-Naphthaldehyde in the cytosol. 1-hydroxymethylnaphthalene:NAD+ oxidoreductase (EC 1.1.1.1), encoded by 889932_._4_._peg_._1355 or 889932_._4_._peg_._2404 or 889932_._4_._peg_._2558 or 889932_._4_._peg_._280 or 889932_._4_._peg_._3060.
- H2O + NAD + 1-Naphthaldehyde ⇌ NADH + 2 H+ + 1-Naphthoic acid in the cytosol. rxn04727 (EC 1.2.1.-), encoded by 889932_._4_._peg_._2153.
- H2O + NAD + 4-Hydroxymethylsalicylaldehyde ⇌ NADH + 2 H+ + 4-Hydroxymethylsalicylate in the cytosol. rxn04744 (EC 1.2.1.-), encoded by 889932_._4_._peg_._2153.